Arginine and proline metabolism in Lysinibacillus sphaericus LMG 22257
Subsystem of EMBL GEMs Lysinibacillus sphaericus LMG 22257, a genome-scale metabolic model of Lysinibacillus sphaericus LMG 22257. It holds 20 reactions and 19 genes.
The model file names no subsystems; reactions are grouped by the subsystem or pathway that their identifiers have in BiGG, VMH, KEGG or MetaCyc, so a group may be only a fragment of its pathway.

1. Aminopeptidase (pro-gly) (AMPTASEPG)
   H2O + L-Prolinylglycine → Glycine + L-Proline  (cytosol)
   Genes: WP_075527117.1 or WP_075527183.1

2. Proline dehydrogenase (PROD2), EC 1.5.99.8
   FAD + L-Proline → 1-Pyrroline-5-carboxylate + FADH2 + H+  (cytosol)
   Genes: WP_075527182.1

3. 1-pyrroline-5-carboxylate dehydrogenase (P5CD), EC 1.5.1.12
   1-Pyrroline-5-carboxylate + 2 H2O + NAD+ → L-Glutamate + H+ + NADH  (cytosol)
   Genes: WP_075527140.1

4. N-acetylglutamate synthase (ACGS), EC 2.3.1.1
   Acetyl-CoA + L-Glutamate → N-Acetyl-L-glutamate + CoA + H+  (cytosol)

5. Glutamate 5-kinase (GLU5K), EC 2.7.2.11
   ATP + L-Glutamate → ADP + L-Glutamate 5-phosphate  (cytosol)
   Genes: WP_075527245.1

6. Glutamate-5-semialdehyde dehydrogenase (G5SD), EC 1.2.1.41
   L-Glutamate 5-phosphate + H+ + NADPH → L-Glutamate 5-semialdehyde + NADP+ + Phosphate  (cytosol)
   Genes: WP_075527246.1

7. L-glutamate 5-semialdehyde dehydratase (spontaneous) (G5SADs)
   L-Glutamate 5-semialdehyde → 1-Pyrroline-5-carboxylate + H+ + H2O  (cytosol)
   Genes: none (spontaneous)

8. Pyrroline-5-carboxylate reductase (P5CR), EC 1.5.1.2
   1-Pyrroline-5-carboxylate + 2 H+ + NADPH → NADP+ + L-Proline  (cytosol)
   Genes: WP_075527927.1

9. Argininosuccinate synthase (ARGSS), EC 6.3.4.5
   L-Aspartate + ATP + L-Citrulline → AMP + N(omega)-(L-Arginino)succinate + H+ + Diphosphate  (cytosol)
   Genes: WP_075527231.1

10. Argininosuccinate lyase (ARGSL), EC 4.3.2.1
   N(omega)-(L-Arginino)succinate ⇌ L-Arginine + Fumarate  (cytosol)
   Genes: WP_075526911.1 or WP_075528830.1

11. Arginine decarboxylase (ARGDC), EC 4.1.1.19
   L-Arginine + H+ → Agmatine + CO2  (cytosol)
   Genes: WP_075527537.1

12. Agmatinase (AGMT), EC 3.5.3.11
   Agmatine + H2O → Putrescine + Urea  (cytosol)

13. Putrescine Transaminase (PTRCTA), EC 2.6.1.82
   2-Oxoglutarate + Putrescine → 4-Aminobutanal + L-Glutamate  (cytosol)

14. Aminobutyraldehyde dehydrogenase (ABUTD), EC 1.2.1.3
   4-Aminobutanal + H2O + NAD+ → 4-Aminobutanoate + 2 H+ + NADH  (cytosol)
   Genes: WP_075527568.1 or WP_075528853.1

15. 4-aminobutyrate transaminase (ABTA), EC 2.6.1.19
   4-Aminobutanoate + 2-Oxoglutarate → L-Glutamate + Succinic semialdehyde  (cytosol)
   Genes: WP_075527659.1

16. Succinate-semialdehyde dehydrogenase (NAD) (SSALx), EC 1.2.1.24
   H2O + NAD+ + Succinic semialdehyde → 2 H+ + NADH + Succinate  (cytosol)
   Genes: WP_075529114.1

17. Succinate-semialdehyde dehydrogenase (NADP) (SSALy), EC 1.2.1.79
   H2O + NADP+ + Succinic semialdehyde → 2 H+ + NADPH + Succinate  (cytosol)
   Genes: WP_075529114.1

18. Carbamoyl-phosphate synthase (glutamine-hydrolysing) (CBPS), EC 6.3.5.5
   2 ATP + L-Glutamine + H2O + Bicarbonate → 2 ADP + Carbamoyl phosphate + L-Glutamate + 2 H+ + Phosphate  (cytosol)
   Genes: WP_075528479.1 and WP_075528480.1

19. Ornithine cyclodeaminase (ORNCD), EC 4.3.1.12
   Ornithine → Ammonium + L-Proline  (cytosol)
   Genes: WP_075528149.1

20. Ornithine transaminase (ORNTA), EC 2.6.1.13
   2-Oxoglutarate + Ornithine → L-Glutamate + L-Glutamate 5-semialdehyde  (cytosol)
   Genes: WP_075527141.1